A KEGG organism pathway
Organism: Acinetobacter baumannii AB0057 (Prokaryotes > Bacteria > other Gammaproteobacteria > Acinetobacter)
The steps and any description are KEGG's general ones. This genome's genes are matched to them by orthology.

Reaction sequence 1 (genes listed for only part of it):
(1) L-Leucine <=> 4-Methyl-2-oxopentanoate. L-Leucine + 2-Oxoglutarate <=> 4-Methyl-2-oxopentanoate + L-Glutamate (R01090, EC 2.6.1.42). Catalysed by branched-chain amino acid aminotransferase: AB57_3409.
(2) 4-Methyl-2-oxopentanoate + Enzyme N6-(lipoyl)lysine => [Dihydrolipoyllysine-residue (2-methylpropanoyl)transferase] S-(3-methylbutanoyl)dihydrolipoyllysine. Reaction R07601 then R07602. No gene is listed for this step.
(3) [Dihydrolipoyllysine-residue (2-methylpropanoyl)transferase] S-(3-methylbutanoyl)dihydrolipoyllysine => 3-Methylbutanoyl-CoA + Enzyme N6-(dihydrolipoyl)lysine. Reaction R04097. No gene is listed for this step.
(4) Enzyme N6-(dihydrolipoyl)lysine => Enzyme N6-(lipoyl)lysine. Enzyme N6-(dihydrolipoyl)lysine + NAD+ <=> Enzyme N6-(lipoyl)lysine + NADH + H+ (R07618, EC 1.8.1.4). Catalysed by dihydrolipoyl dehydrogenase: AB57_3124, AB57_3436, AB57_1931.
(5) From the product of step 3: 3-Methylbutanoyl-CoA => 3-Methylcrotonyl-CoA. 3-Methylbutanoyl-CoA + FAD <=> 3-Methylcrotonyl-CoA + FADH2 (R04095, EC 1.3.8.4, 1.3.8.7). Catalysed by acyl-CoA dehydrogenase: AB57_3464, AB57_1864, AB57_1192, AB57_2207; isovaleryl-CoA dehydrogenase: AB57_1601.
(6) 3-Methylcrotonyl-CoA => 3-Methylglutaconyl-CoA. ATP + 3-Methylcrotonyl-CoA + HCO3- <=> ADP + Orthophosphate + 3-Methylglutaconyl-CoA (R04138, EC 6.4.1.4). Catalysed by 3-methylcrotonyl-CoA carboxylase alpha subunit: AB57_1598; 3-methylcrotonyl-CoA carboxylase beta subunit: AB57_1600.
(7) 3-Methylglutaconyl-CoA <=> (S)-3-Hydroxy-3-methylglutaryl-CoA. (S)-3-Hydroxy-3-methylglutaryl-CoA <=> 3-Methylglutaconyl-CoA + H2O (R02085, EC 4.2.1.18). Catalysed by methylglutaconyl-CoA hydratase: AB57_1599.
(8) (S)-3-Hydroxy-3-methylglutaryl-CoA => Acetoacetate. (S)-3-Hydroxy-3-methylglutaryl-CoA <=> Acetyl-CoA + Acetoacetate (R01360, EC 4.1.3.4). Catalysed by hydroxymethylglutaryl-CoA lyase: AB57_1547, AB57_1597.

Further reactions:
  Propanoyl-CoA => (S)-Methylmalonyl-CoA. ATP + Propanoyl-CoA + HCO3- <=> ADP + Orthophosphate + (S)-Methylmalonyl-CoA (R01859, EC 6.4.1.3). Catalysed by acetyl-CoA/propionyl-CoA/long-chain acyl-CoA carboxylase, biotin carboxylase, biotin carboxyl carrier protein: AB57_1456.
  (S)-2-Methylbutanoyl-CoA => 2-Methylbut-2-enoyl-CoA. (S)-2-Methylbutanoyl-CoA + Acceptor <=> 2-Methylbut-2-enoyl-CoA + Reduced acceptor (R03172, EC 1.3.8.1, 1.3.8.7). Catalysed by butyryl-CoA dehydrogenase: AB57_0147; acyl-CoA dehydrogenase: AB57_3464, AB57_1864, AB57_1192, AB57_2207.
  2-Methylbut-2-enoyl-CoA => (2S,3S)-3-Hydroxy-2-methylbutanoyl-CoA. (2S,3S)-3-Hydroxy-2-methylbutanoyl-CoA <=> 2-Methylbut-2-enoyl-CoA + H2O (R04204, EC 4.2.1.17). Catalysed by enoyl-CoA hydratase: AB57_1524, AB57_0148, AB57_1585; 3-hydroxyacyl-CoA dehydrogenase / enoyl-CoA hydratase / 3-hydroxybutyryl-CoA epimerase: AB57_3357; 3-hydroxyacyl-CoA dehydrogenase / enoyl-CoA hydratase / 3-hydroxybutyryl-CoA epimerase / enoyl-CoA isomerase: AB57_0387.
  (2S,3S)-3-Hydroxy-2-methylbutanoyl-CoA <=> 2-Methylacetoacetyl-CoA. (2S,3S)-3-Hydroxy-2-methylbutanoyl-CoA + NAD+ <=> 2-Methylacetoacetyl-CoA + NADH + H+ (R04203, EC 1.1.1.35). Catalysed by 3-hydroxyacyl-CoA dehydrogenase / enoyl-CoA hydratase / 3-hydroxybutyryl-CoA epimerase: AB57_3357; 3-hydroxyacyl-CoA dehydrogenase / enoyl-CoA hydratase / 3-hydroxybutyryl-CoA epimerase / enoyl-CoA isomerase: AB57_0387.
  2-Methylacetoacetyl-CoA => Propanoyl-CoA + Acetyl-CoA. Propanoyl-CoA + Acetyl-CoA <=> CoA + 2-Methylacetoacetyl-CoA (R00927, EC 2.3.1.16). Catalysed by acetyl-CoA acyltransferase: fadA (AB57_0386).
  Acetyl-CoA <=> Acetoacetyl-CoA. 2 Acetyl-CoA <=> CoA + Acetoacetyl-CoA (R00238, EC 2.3.1.16, 2.3.1.9). Catalysed by acetyl-CoA C-acetyltransferase: AB57_3356, AB57_3346, AB57_1960, AB57_2383; acetyl-CoA acyltransferase: fadA.
  2-Methylpropanoyl-CoA => 2-Methylprop-2-enoyl-CoA. 2-Methylpropanoyl-CoA + Acceptor <=> 2-Methylprop-2-enoyl-CoA + Reduced acceptor (R02661, EC 1.3.8.1, 1.3.8.7). Catalysed by butyryl-CoA dehydrogenase: AB57_0147; acyl-CoA dehydrogenase: AB57_3464, AB57_1864, AB57_1192, AB57_2207.
  2-Methylprop-2-enoyl-CoA => (S)-3-Hydroxyisobutyryl-CoA. 2-Methylprop-2-enoyl-CoA + H2O <=> (S)-3-Hydroxyisobutyryl-CoA (R04224, EC 4.2.1.17). Catalysed by enoyl-CoA hydratase: AB57_1524, AB57_0148, AB57_1585; 3-hydroxyacyl-CoA dehydrogenase / enoyl-CoA hydratase / 3-hydroxybutyryl-CoA epimerase: AB57_3357; 3-hydroxyacyl-CoA dehydrogenase / enoyl-CoA hydratase / 3-hydroxybutyryl-CoA epimerase / enoyl-CoA isomerase: AB57_0387.
  (S)-3-Hydroxyisobutyrate <=> (S)-Methylmalonate semialdehyde. (S)-3-Hydroxyisobutyrate + NAD+ <=> (S)-Methylmalonate semialdehyde + NADH + H+ (R05066, EC 1.1.1.31). Catalysed by 3-hydroxyisobutyrate dehydrogenase: AB57_0145.
  (S)-Methylmalonate semialdehyde => Methylmalonate. (S)-Methylmalonate semialdehyde + NAD+ + H2O <=> Methylmalonate + NADH + H+ (R03869, EC 1.2.1.3). Catalysed by aldehyde dehydrogenase (NAD+): AB57_2840.
  3-Methylcrotonyl-CoA <=> 3-Hydroxyisovaleryl-CoA. 3-Hydroxyisovaleryl-CoA <=> 3-Methylcrotonyl-CoA + H2O (R04137, EC 4.2.1.17). Catalysed by enoyl-CoA hydratase: AB57_1524, AB57_0148, AB57_1585; 3-hydroxyacyl-CoA dehydrogenase / enoyl-CoA hydratase / 3-hydroxybutyryl-CoA epimerase: AB57_3357; 3-hydroxyacyl-CoA dehydrogenase / enoyl-CoA hydratase / 3-hydroxybutyryl-CoA epimerase / enoyl-CoA isomerase: AB57_0387.
  Acetoacetate <=> Acetoacetyl-CoA. Succinyl-CoA + Acetoacetate <=> Succinate + Acetoacetyl-CoA (R00410, EC 2.8.3.5). Catalysed by 3-oxoacid CoA-transferase subunit A: AB57_1963; 3-oxoacid CoA-transferase subunit B: AB57_1962.
  L-Valine <=> 3-Methyl-2-oxobutanoic acid. L-Valine + 2-Oxoglutarate <=> 3-Methyl-2-oxobutanoic acid + L-Glutamate (R01214, EC 2.6.1.42). Catalysed by branched-chain amino acid aminotransferase: AB57_3409.
  2-Methyl-3-oxopropanoate => Propanoyl-CoA. 2-Methyl-3-oxopropanoate + CoA + NAD+ <=> Propanoyl-CoA + CO2 + NADH + H+ (R00922, EC 1.2.1.27). Catalysed by malonate-semialdehyde dehydrogenase (acetylating) / methylmalonate-semialdehyde dehydrogenase: AB57_2593, AB57_0144.
  L-Isoleucine <=> (S)-3-Methyl-2-oxopentanoic acid. L-Isoleucine + 2-Oxoglutarate <=> (S)-3-Methyl-2-oxopentanoic acid + L-Glutamate (R02199, EC 2.6.1.42). Catalysed by branched-chain amino acid aminotransferase: AB57_3409.
  L-3-Aminoisobutanoate <=> (S)-Methylmalonate semialdehyde. L-Alanine + (S)-Methylmalonate semialdehyde <=> Pyruvate + L-3-Aminoisobutanoate (R04187, EC 2.6.1.18). Catalysed by beta-alanine--pyruvate transaminase: AB57_2594.

The pathway described above: Valine, leucine and isoleucine degradation - Acinetobacter baumannii AB0057
KEGG pathway abn00280
Class: Metabolism > Amino acid metabolism
